Generated by homology with MetaCyc database (JunGeng/Microbiota-D3): all-trans-farnesol biosynthesis
Organism: Methanobrevibacter smithii ATCC 35061
3 reactions and 2 genes.

- isopentenyl diphosphate <-> dimethylallyl diphosphate in the system. isopentenyl-diphosphate Delta-isomerase;isopentenyl-diphosphate delta-isomerase;isopentenyl diphosphate isomerase;isopentenyl pyrophosphate isomerase;IPP isomerase (EC 5.3.3.2), encoded by fni [WP_011954508.1].
- dimethylallyl diphosphate + isopentenyl diphosphate -> geranyl diphosphate + diphosphate in the system. geranyl pyrophosphate synthase;dimethylallyltransferase;geranylpyrophosphate synthase;geranyl diphosphate synthase;dimethylallyltranstransferase (EC 2.5.1.1), encoded by idsA [WP_011954509.1].
- isopentenyl diphosphate + geranyl diphosphate -> (2E,6E)-farnesyl diphosphate + diphosphate in the system. farnesyl diphosphate synthase;omega,E,E-farnesyl diphosphate synthase;farnesyl pyrophosphate synthase (EC 2.5.1.10), encoded by idsA [WP_011954509.1].

Genes: fni, idsA